G cgb00364 in Corynebacterium glutamicum ATCC 13032
Subsystem of cglutamicum_growth_product_cost (HamedRst/GEM-engine), a genome-scale metabolic model of Corynebacterium glutamicum ATCC 13032. It holds 12 reactions and 9 genes.

reaction | equation | compartment | EC | gene rule | PMID
ALCD19: Alcohol dehydrogenase (glycerol) | NADH + D-Glyceraldehyde + H+ <-> NAD+ + Glycerol | cytosol | 1.1.1.72, 1.1.1.21 | lcl_NC_006958_1_prot_WP_011015597_1_2920 | -
ALCD4: Alcohol dehydrogenase (butanol) | Butanol + NAD+ <-> NADH + H+ + Butanal | cytosol | 1.1.1.- | lcl_NC_006958_1_prot_WP_011015597_1_2920 | -
ALR3: Aldose reductase (acetol) | Acetol + H+ + NADPH -> (S)-Propane-1,2-diol + NADP+ | cytosol | - | lcl_NC_006958_1_prot_WP_011015597_1_2920 | -
BZ12DOX: Benzoate 1,2-dioxygenase | NADH + H+ + O2 + Benzoate -> NAD+ + Cis-1,2-Dihydroxycyclohexa-3,5-diene-1-carboxylate | cytosol | 1.14.12.10 | lcl_NC_006958_1_prot_WP_011015095_1_2287 or (lcl_NC_006958_1_prot_WP_003859226_1_2288 and lcl_NC_006958_1_prot_WP_011015095_1_2287) or (lcl_NC_006958_1_prot_WP_003859226_1_2288 and lcl_NC_006958_1_prot_WP_011015094_1_2286 and lcl_NC_006958_1_prot_WP_011015095_1_2287) | -
BZDIOLDH: 1,2-dihydrodihydroxybenzoate dehydrogenase | NAD+ + Cis-1,2-Dihydroxycyclohexa-3,5-diene-1-carboxylate -> NADH + Catechol + CO2 | cytosol | 1.3.1.25 | lcl_NC_006958_1_prot_WP_011015096_1_2289 | -
CATDOX: Catechol 1,2-dioxygenase; | Catechol + O2 -> 2 H+ + Cis,cis-Muconate | cytosol | 1.13.11.1 | lcl_NC_006958_1_prot_WP_011015093_1_2285 | -
MUCCYCI: Muconate cycloisomerase | Cis,cis-Muconate + H+ <-> Mucolactone | cytosol | 5.5.1.1 | lcl_NC_006958_1_prot_WP_011015092_1_2284 | -
CHOLD: Choline dehydrogenase | NAD+ + Choline -> NADH + Betaine aldehyde + H+ | cytosol | 1.1.1.1, 1.1.1.- | lcl_NC_006958_1_prot_WP_011014164_1_1124 | -
ALCD2ir: Alcohol dehydrogenase  reverse rxn  acetaldehyde   ethanol | NADH + Acetaldehyde + H+ -> NAD+ + Ethanol | cytosol | 1.1.1.1, 1.1.1.71 | lcl_NC_006958_1_prot_WP_011014164_1_1124 or lcl_NC_006958_1_prot_WP_011015397_1_2680 | -
ALCD2x: Alcohol dehydrogenase (ethanol) | Ethanol + NAD+ <-> NADH + H+ + Acetaldehyde | cytosol | 1.1.1.1, 1.1.1.71 | lcl_NC_006958_1_prot_WP_011014164_1_1124 or lcl_NC_006958_1_prot_WP_011015397_1_2680 or lcl_NC_006958_1_prot_WP_011015597_1_2920 | -
ALCD3 | 1-Propanol + NAD+ <-> NADH + H+ + Propanal | cytosol | - | lcl_NC_006958_1_prot_WP_011015597_1_2920 | -
ALCD3ir: Alcohol dehydrogenase Propanal | NADH + H+ + Propanal <-> 1-Propanol + NAD+ | cytosol | 1.1.1.51, 1.1.1.2, 1.1.1.1, 1.1.1.202, 1.1.1.21 | lcl_NC_006958_1_prot_WP_011015597_1_2920 | -

Genes: lcl_NC_006958_1_prot_WP_011015597_1_2920, lcl_NC_006958_1_prot_WP_011014164_1_1124, lcl_NC_006958_1_prot_WP_011015397_1_2680, lcl_NC_006958_1_prot_WP_011015095_1_2287, lcl_NC_006958_1_prot_WP_003859226_1_2288, lcl_NC_006958_1_prot_WP_011015094_1_2286, lcl_NC_006958_1_prot_WP_011015096_1_2289, lcl_NC_006958_1_prot_WP_011015093_1_2285, lcl_NC_006958_1_prot_WP_011015092_1_2284